Pathway: Inositol phosphate metabolism - Enterobacter sp. E20
KEGG pathway enx00562
Organism: Enterobacter sp. E20 (Prokaryotes > Bacteria > Enterobacteria > Enterobacter)
Projected from a reference pathway through KEGG orthologs, so not all of it need apply to this organism.
Only part of this genome's gene assignments is listed here.
Class: Metabolism > Carbohydrate metabolism

Reactions
  2,4,6/3,5-Pentahydroxycyclohexanone <=> 3D-3,5/4-Trihydroxycyclohexane-1,2-dione. 2,4,6/3,5-Pentahydroxycyclohexanone <=> 3D-3,5/4-Trihydroxycyclohexane-1,2-dione + H2O (R02782, EC 4.2.1.44). Catalysed by inosose dehydratase: NI40_016355.
